Glutathione metabolism in Dickeya dadantii (strain Ech703)
Subsystem of Path2Models BMID000000141100, a genome-scale metabolic model of Dickeya dadantii (strain Ech703). It holds 20 reactions and 32 genes.
The model assigns no subsystems; reactions are grouped by the KEGG pathway of their KEGG reaction, so a group may be only a fragment of its pathway. Arrows are two-way because the pipeline did not curate directions.

1. D-glucose-6-phosphate:NADP+ 1-oxidoreductase (MNXR2456_i), EC 1.1.1.49
   H(+) + 6-O-phosphono-D-glucono-1,5-lactone + NADPH ⇌ NADP(+) + beta-D-glucose 6-phosphate(2-)  (intracellular)
   Genes: Dd703_2136 or MetaCyc_GHJU_2177_MONOMER
   KEGG R00835, R02736

2. 6-phospho-D-gluconate:NADP+ 2-oxidoreductase (decarboxylating) (MNXR2793_i), EC 1.1.1.-, 1.1.1.44
   CO(2) + D-ribulose 5-phosphate(2-) + NADPH ⇌ 6-phosphonatooxy-D-gluconate + NADP(+)  (intracellular)
   Genes: Dd703_1204 or MetaCyc_GHJU_1234_MONOMER
   KEGG R01528

3. Isocitrate:NADP+ oxidoreductase (decarboxylating) (MNXR31729_i), EC 1.1.1.42
   CO(2) + 2-oxoglutarate + NADPH ⇌ NADP(+) + isocitrate(3-)  (intracellular)
   Genes: Dd703_2060
   KEGG R00267

4. glutathione:NADP+ oxidoreductase (MNXR2826_i), EC 1.6.4.2, 1.8.1.7
   H(+) + glutathione disulfide(2-) + NADPH ⇌ NADP(+) + 2 glutathione  (intracellular)
   Genes: Dd703_0013 or MetaCyc_GHJU_13_MONOMER
   KEGG R00115

5. glutathione:hydrogen-peroxide oxidoreductase (MNXR2828_i), EC 1.11.1.9
   hydrogen peroxide + 2 glutathione ⇌ glutathione disulfide(2-) + 2 H2O  (intracellular)
   Genes: Dd703_1626
   KEGG R00274

6. gamma-L-glutamyl-L-cysteine:glycine ligase (ADP-forming) (MNXR2832_i), EC 6.3.2.3
   H(+) + glutathione + ADP + phosphate ⇌ glycine + ATP + L-gamma-glutamyl-L-cysteinate(1-)  (intracellular)
   Genes: Dd703_0545 or MetaCyc_GHJU_558_MONOMER
   KEGG R00497

7. L-glutamate:L-cysteine gamma-ligase (ADP-forming) (MNXR32879_i), EC 6.3.2.2
   H(+) + L-gamma-glutamyl-L-cysteinate(1-) + ADP + phosphate ⇌ ATP + L-cysteine zwitterion + L-glutamate  (intracellular)
   Genes: Dd703_1002 or MetaCyc_GHJU_1025_MONOMER
   KEGG R00894

8. L-cysteinylglycine dipeptidase (MNXR718_i), EC 3.4.11.1, 3.4.11.2, 3.4.11.23, 3.4.13.-, 3.4.13.18, 3.4.13.3
   H2O + L-cysteinylglycine ⇌ glycine + L-cysteine zwitterion  (intracellular)
   Genes: Dd703_1640 or Dd703_3557 or Dd703_2744 or Dd703_0928 or MetaCyc_GHJU_1678_MONOMER
   KEGG R00899

9. R04951 (MNXR15854_i), EC 3.4.11.1, 3.4.11.2, 3.4.11.23, 3.4.13.-
   H2O + R-S-Cysteinylglycine ⇌ S-alkyl-L-cysteine + glycine  (intracellular)
   Genes: Dd703_1640 or Dd703_3557 or Dd703_2744 or Dd703_0928
   KEGG R04951

10. (5-Glutamyl)-peptide:amino-acid 5-glutamyltransferase (MNXR48635_i), EC 2.3.2.2
   H2O + R-S-Glutathione ⇌ H(+) + R-S-Cysteinylglycine + L-glutamate  (intracellular)
   Genes: Dd703_0905 or Dd703_2481 or Dd703_2623
   KEGG R03916

11. glutathione gamma-glutamylaminopeptidase (MNXR31648_i), EC 2.3.2.2, 3.4.11.4, 3.4.19.13
   H2O + glutathione ⇌ L-cysteinylglycine + L-glutamate  (intracellular)
   Genes: Dd703_0905 or Dd703_2481 or Dd703_2623
   KEGG R00494

12. glutathione:L-amino-acid 5-glutamyltransferase (MNXR54737_i), EC 2.3.2.2
   H(+) + an L-amino acid + glutathione ⇌ 5-L-glutamyl amino acid + L-cysteinylglycine  (intracellular)
   Genes: Dd703_0905 or Dd703_2481 or Dd703_2623 or MetaCyc_GHJU_923_MONOMER or MetaCyc_GHJU_2526_MONOMER or MetaCyc_GHJU_2669_MONOMER
   KEGG R01262

13. (5-L-Glutamyl)-L-amino-acid 5-glutamyltransferase (cyclizing) (MNXR54280_i), EC 2.3.2.4
   H(+) + an L-amino acid + 5-oxo-L-prolinate ⇌ 5-L-glutamyl amino acid  (intracellular)
   KEGG R03749

14. 5-oxo-L-proline amidohydrolase (ATP-hydrolysing) (MNXR33124_i), EC 3.5.2.9
   2 H2O + ATP + 5-oxo-L-prolinate ⇌ H(+) + ADP + L-glutamate + phosphate  (intracellular)
   KEGG R00251

15. RX:glutathione R-transferase (MNXR51629_i), EC 2.5.1.18
   hexyl group + R-S-Glutathione ⇌ glutathione + RX  (intracellular)
   Genes: Dd703_1696 or Dd703_1819 or Dd703_2405 or Dd703_2563
   KEGG R03522

16. gamma-L-glutamyl-L-cysteinyl-glycine:spermidine ligase (ADP-forming) (MNXR2823_i), EC 6.3.1.8, 6.3.1.9
   H(+) + glutathionylspermidinium(2+) + ADP + phosphate ⇌ spermidine(3+) + ATP + glutathione  (intracellular)
   Genes: MetaCyc_GHJU_3695_MONOMER
   KEGG R01917

17. S-adenosylmethioninamine:putrescine 3-aminopropyltransferase (MNXR4892_i), EC 2.5.1.16
   H(+) + spermidine(3+) + 5'-S-methyl-5'-thioadenosine ⇌ putrescine + S-adenosylmethioninaminium  (intracellular)
   Genes: Dd703_2836 or MetaCyc_GHJU_2889_MONOMER
   KEGG R01920

18. S-adenosylmethioninamine:spermidine 3-aminopropyltransferase (MNXR4895_i), EC 2.5.1.16, 2.5.1.22
   H(+) + 5'-S-methyl-5'-thioadenosine + spermine(4+) ⇌ spermidine(3+) + S-adenosylmethioninaminium  (intracellular)
   Genes: Dd703_2836 or MetaCyc_GHJU_2889_MONOMER
   KEGG R02869

19. S-adenosylmethioninamine:cadaverine 3-aminopropyltransferase (MNXR60752_i), EC 2.5.1.16
   H(+) + 5'-S-methyl-5'-thioadenosine + aminopropylcadaverine ⇌ S-adenosylmethioninaminium + cadaverine  (intracellular)
   Genes: Dd703_2836
   KEGG R08359

20. L-ornithine carboxy-lyase (putrescine-forming) (MNXR3986_i), EC 4.1.1.17
   H(+) + L-ornithinium(1+) ⇌ putrescine + CO(2)  (intracellular)
   Genes: Dd703_3033 or MetaCyc_GHJU_3094_MONOMER
   KEGG R00670